# Metabolic pathways - Laribacter hongkongensis (part 3 of 7)
KEGG pathway lhk01100
Organism: Laribacter hongkongensis (Prokaryotes > Bacteria > Betaproteobacteria > Laribacter)
Genes are placed on KEGG's reference pathway by orthology. The organism may not use every step.
Only part of this genome's gene assignments is listed here.

## CMP-KDO biosynthesis, ribulose-5P => CMP-KDO (module M00063, complete in this genome)
3) 3-Deoxy-D-manno-octulosonate 8-phosphate <=> 3-Deoxy-D-manno-octulosonate. 3-Deoxy-D-manno-octulosonate 8-phosphate + H2O <=> 3-Deoxy-D-manno-octulosonate + Orthophosphate (R03350, EC 3.1.3.45). Catalysed by 3-deoxy-D-manno-octulosonate 8-phosphate phosphatase (KDO 8-P phosphatase): LHK_02021.
4) 3-Deoxy-D-manno-octulosonate <=> CMP-3-deoxy-D-manno-octulosonate. CTP + 3-Deoxy-D-manno-octulosonate <=> Diphosphate + CMP-3-deoxy-D-manno-octulosonate (R03351, EC 2.7.7.38). Catalysed by 3-deoxy-manno-octulosonate cytidylyltransferase (CMP-KDO synthetase): kdsB (LHK_01104).

## C1-unit interconversion, prokaryotes (module M00140, complete in this genome)
1) Tetrahydrofolate <=> 5,10-Methylenetetrahydrofolate. 5,10-Methylenetetrahydrofolate + Glycine + H2O <=> Tetrahydrofolate + L-Serine (R00945, EC 2.1.2.1). Catalysed by glycine hydroxymethyltransferase: glyA (LHK_00729).
2) 5,10-Methylenetetrahydrofolate <=> 5,10-Methenyltetrahydrofolate. 5,10-Methylenetetrahydrofolate + NADP+ <=> 5,10-Methenyltetrahydrofolate + NADPH (R01220, EC 1.5.1.5). Catalysed by methylenetetrahydrofolate dehydrogenase (NADP+) / methenyltetrahydrofolate cyclohydrolase: folD (LHK_01018).
3) 5,10-Methenyltetrahydrofolate <=> 10-Formyltetrahydrofolate. 5,10-Methenyltetrahydrofolate + H2O <=> 10-Formyltetrahydrofolate + H+ (R01655, EC 3.5.4.9). Catalysed by methylenetetrahydrofolate dehydrogenase (NADP+) / methenyltetrahydrofolate cyclohydrolase: folD.
4) 10-Formyltetrahydrofolate <=> Tetrahydrofolate. Tetrahydrofolate + Formate + ATP <=> ADP + Orthophosphate + 10-Formyltetrahydrofolate (R00943, EC 6.3.4.3). Catalysed by formate--tetrahydrofolate ligase: fhs (LHK_02277).

## Glycine cleavage system (module M00621, complete in this genome)
1) Glycine + Lipoylprotein <=> [Protein]-S8-aminomethyldihydrolipoyllysine + CO2 (R03425, EC 1.4.4.2). Catalysed by glycine cleavage system P protein (glycine dehydrogenase): gcsP (LHK_02722).
2) [Protein]-S8-aminomethyldihydrolipoyllysine + Tetrahydrofolate <=> Dihydrolipoylprotein + 5,10-Methylenetetrahydrofolate + Ammonia (R04125, EC 2.1.2.10). Catalysed by glycine cleavage system T protein (aminomethyltransferase): gcsT (LHK_02724).
3) Dihydrolipoylprotein <=> Lipoylprotein. Dihydrolipoylprotein + NAD+ <=> Lipoylprotein + NADH + H+ (R03815, EC 1.8.1.4). Catalysed by dihydrolipoyl dehydrogenase: lpdA1, LHK_01492, lpdA2.
4) From the substrate of step 2: Glycine + Tetrahydrofolate <=> Ammonia + 5,10-Methylenetetrahydrofolate. Glycine + Tetrahydrofolate + NAD+ <=> 5,10-Methylenetetrahydrofolate + Ammonia + CO2 + NADH + H+ (R01221, EC 1.4.1.27). Catalysed by glycine cleavage system P protein (glycine dehydrogenase): gcsP; dihydrolipoyl dehydrogenase: lpdA1, LHK_01492, lpdA2; glycine cleavage system T protein (aminomethyltransferase): gcsT; glycine cleavage system H protein: gcvH (LHK_02723).

## Leucine biosynthesis, 2-oxoisovalerate => 2-oxoisocaproate (module M00432, complete in this genome)
1) 3-Methyl-2-oxobutanoic acid + Acetyl-CoA <=> alpha-Isopropylmalate. alpha-Isopropylmalate + CoA <=> Acetyl-CoA + 3-Methyl-2-oxobutanoic acid + H2O (R01213, EC 2.3.3.13). Catalysed by 2-isopropylmalate synthase: leu1 (LHK_00128).
2) alpha-Isopropylmalate => (2R,3S)-3-Isopropylmalate. alpha-Isopropylmalate <=> 2-Isopropylmaleate + H2O (R03968, EC 4.2.1.33). Catalysed by 3-isopropylmalate/(R)-2-methylmalate dehydratase large subunit: leu2 (LHK_00701); 3-isopropylmalate/(R)-2-methylmalate dehydratase small subunit: leuD2 (LHK_00704). Then: (2R,3S)-3-Isopropylmalate <=> 2-Isopropylmaleate + H2O (R04001, EC 4.2.1.33). Catalysed by 3-isopropylmalate/(R)-2-methylmalate dehydratase large subunit: leu2; 3-isopropylmalate/(R)-2-methylmalate dehydratase small subunit: leuD2.
3) (2R,3S)-3-Isopropylmalate <=> 4-Methyl-2-oxopentanoate. (2R,3S)-3-Isopropylmalate + NAD+ <=> (2S)-2-Isopropyl-3-oxosuccinate + NADH + H+ (R04426, EC 1.1.1.85). Catalysed by 3-isopropylmalate dehydrogenase: leuB (LHK_01242). Then: 4-Methyl-2-oxopentanoate + CO2 <=> (2S)-2-Isopropyl-3-oxosuccinate (R01652). Non-enzymatic.

## Fatty acid biosynthesis, initiation (module M00082, complete in this genome)
1) Acetyl-CoA <=> Malonyl-CoA. ATP + Acetyl-CoA + HCO3- <=> ADP + Orthophosphate + Malonyl-CoA (R00742, EC 6.4.1.2). Catalysed by acetyl-CoA carboxylase, biotin carboxylase subunit: accC (LHK_00600); acetyl-CoA carboxylase carboxyl transferase subunit alpha: accA (LHK_00855); acetyl-CoA carboxylase carboxyl transferase subunit beta: accD (LHK_01253); acetyl-CoA carboxylase biotin carboxyl carrier protein: accB (LHK_00599).
2) Malonyl-CoA <=> Malonyl-[acyl-carrier protein]. Malonyl-CoA + Acyl-carrier protein <=> CoA + Malonyl-[acyl-carrier protein] (R01626, EC 2.3.1.39). Catalysed by [acyl-carrier-protein] S-malonyltransferase: fabD (LHK_00571).
3) From the substrate of step 1: Acetyl-CoA <=> Acetyl-[acyl-carrier protein]. Reaction R01624.
4) Acetyl-[acyl-carrier protein] + Malonyl-[acyl-carrier protein] <=> Acetoacetyl-[acp]. Reaction R04355 (LHK_00568), as in step 1 of module M00083.
  Alternative to steps 3-4: Acetyl-CoA + Malonyl-[acyl-carrier protein] <=> Acetoacetyl-[acp]. Acetyl-CoA + Malonyl-[acyl-carrier protein] <=> Acetoacetyl-[acp] + CoA + CO2 (R10707, EC 2.3.1.180). Catalysed by 3-oxoacyl-[acyl-carrier-protein] synthase III: fabH (LHK_00572).

## Pyruvate oxidation, pyruvate => acetyl-CoA (module M00307, complete in this genome)
1) Pyruvate + Thiamin diphosphate => 2-(alpha-Hydroxyethyl)thiamine diphosphate. Pyruvate + Thiamin diphosphate <=> 2-(alpha-Hydroxyethyl)thiamine diphosphate + CO2 (R00014, EC 1.2.4.1, 2.2.1.6). Catalysed by pyruvate dehydrogenase E1 component: aceE (LHK_00133); acetolactate synthase I/II/III large subunit: ilvI; acetolactate synthase I/III small subunit: ilvH.
2) 2-(alpha-Hydroxyethyl)thiamine diphosphate + Enzyme N6-(lipoyl)lysine <=> [Dihydrolipoyllysine-residue acetyltransferase] S-acetyldihydrolipoyllysine + Thiamin diphosphate (R03270, EC 1.2.4.1). Catalysed by pyruvate dehydrogenase E1 component: aceE.
3) [Dihydrolipoyllysine-residue acetyltransferase] S-acetyldihydrolipoyllysine => Acetyl-CoA + Enzyme N6-(dihydrolipoyl)lysine. Acetyl-CoA + Enzyme N6-(dihydrolipoyl)lysine <=> CoA + [Dihydrolipoyllysine-residue acetyltransferase] S-acetyldihydrolipoyllysine (R02569, EC 2.3.1.12). Catalysed by pyruvate dehydrogenase E2 component (dihydrolipoyllysine-residue acetyltransferase): aceF (LHK_00132).
  Alternative to steps 1-3: Pyruvate <=> Acetyl-CoA. Pyruvate + CoA + NAD+ <=> Acetyl-CoA + CO2 + NADH + H+ (R00209, EC 1.2.1.104). Catalysed by pyruvate dehydrogenase E1 component: aceE; dihydrolipoyl dehydrogenase: lpdA1, LHK_01492, lpdA2; pyruvate dehydrogenase E2 component (dihydrolipoyllysine-residue acetyltransferase): aceF. Alternatively: 2 Reduced ferredoxin + Acetyl-CoA + CO2 + 2 H+ <=> 2 Oxidized ferredoxin + Pyruvate + CoA (R01196, EC 1.2.7.1). Catalysed by pyruvate-ferredoxin/flavodoxin oxidoreductase: LHK_01443. Alternatively: Pyruvate + CoA + Oxidized flavodoxin <=> Acetyl-CoA + CO2 + Reduced flavodoxin (R10866, EC 1.2.8.1). Catalysed by pyruvate-ferredoxin/flavodoxin oxidoreductase: LHK_01443.
4) Enzyme N6-(dihydrolipoyl)lysine <=> Enzyme N6-(lipoyl)lysine. Reaction R07618 (lpdA1, LHK_01492, lpdA2), as in step 6 of module M00009.

## dTDP-L-Rha biosynthesis, Glc-1P => dTDP-L-Rha (module M00793, complete in this genome)
1) D-Glucose 1-phosphate <=> dTDP-glucose. dTTP + D-Glucose 1-phosphate <=> Diphosphate + dTDP-glucose (R02328, EC 2.7.7.24). Catalysed by glucose-1-phosphate thymidylyltransferase: rfbA (LHK_02995).
2) dTDP-glucose <=> dTDP-4-oxo-6-deoxy-D-glucose. dTDP-glucose <=> dTDP-4-oxo-6-deoxy-D-glucose + H2O (R06513, EC 4.2.1.46). Catalysed by dTDP-glucose 4,6-dehydratase: LHK_02997.
3) dTDP-4-oxo-6-deoxy-D-glucose <=> dTDP-4-dehydro-beta-L-rhamnose (R06514, EC 5.1.3.13). Catalysed by dTDP-4-dehydrorhamnose 3,5-epimerase: rfbC (LHK_02994).
4) dTDP-4-dehydro-beta-L-rhamnose <=> dTDP-L-rhamnose. dTDP-L-rhamnose + NADP+ <=> dTDP-4-dehydro-beta-L-rhamnose + NADPH + H+ (R02777, EC 1.1.1.133). Catalysed by dTDP-4-dehydrorhamnose reductase: LHK_02996.

## Lipoic acid biosynthesis, plants and bacteria, octanoyl-ACP => dihydrolipoyl-E2/H (module M00881, complete in this genome)
1) Octanoyl-[acp] <=> [Lipoyl-carrier protein E2]-N6-octanoyl-L-lysine. Octanoyl-[acp] + Lipoyl-carrier protein E2 <=> [Lipoyl-carrier protein E2]-N6-octanoyl-L-lysine + Acyl-carrier protein (R12427, EC 2.3.1.181). Catalysed by lipoyl(octanoyl) transferase: lipB (LHK_00973).
2) [Lipoyl-carrier protein E2]-N6-octanoyl-L-lysine <=> Enzyme N6-(dihydrolipoyl)lysine. [Lipoyl-carrier protein E2]-N6-octanoyl-L-lysine + [Fe-S] cluster scaffold protein carrying a [4Fe-4S]2+ cluster + 2 S-Adenosyl-L-methionine + 2 Reduced [2Fe-2S] ferredoxin + 8 H+ <=> Enzyme N6-(dihydrolipoyl)lysine + [Fe-S] cluster scaffold protein + 2 Hydrogen sulfide + 4 Fe2+ + 2 L-Methionine + 2 5'-Deoxyadenosine + 2 Oxidized [2Fe-2S] ferredoxin (R12423, EC 2.8.1.8). Catalysed by lipoyl synthase: lipA (LHK_00972).
3) From the substrate of step 1: Octanoyl-[acp] <=> [Glycine cleavage system H]-N6-octanoyl-L-lysine. Octanoyl-[acp] + Glycine cleavage system H <=> [Glycine cleavage system H]-N6-octanoyl-L-lysine + Acyl-carrier protein (R12428, EC 2.3.1.181). Catalysed by lipoyl(octanoyl) transferase: lipB.
4) [Glycine cleavage system H]-N6-octanoyl-L-lysine <=> Dihydrolipoylprotein. [Glycine cleavage system H]-N6-octanoyl-L-lysine + [Fe-S] cluster scaffold protein carrying a [4Fe-4S]2+ cluster + 2 S-Adenosyl-L-methionine + 2 Reduced [2Fe-2S] ferredoxin + 8 H+ <=> Dihydrolipoylprotein + [Fe-S] cluster scaffold protein + 2 Hydrogen sulfide + 4 Fe2+ + 2 L-Methionine + 2 5'-Deoxyadenosine + 2 Oxidized [2Fe-2S] ferredoxin (R12424, EC 2.8.1.8). Catalysed by lipoyl synthase: lipA.

## Thiamine salvage pathway, HMP/HET => TMP (module M00899, complete in this genome)
1) 5-(2-Hydroxyethyl)-4-methylthiazole <=> 4-Methyl-5-(2-phosphooxyethyl)thiazole. ATP + 5-(2-Hydroxyethyl)-4-methylthiazole <=> ADP + 4-Methyl-5-(2-phosphooxyethyl)thiazole (R04448, EC 2.7.1.50). Catalysed by hydroxyethylthiazole kinase: thiM (LHK_02662).
2) New starting compound: 4-Amino-5-hydroxymethyl-2-methylpyrimidine <=> 4-Amino-2-methyl-5-(phosphooxymethyl)pyrimidine. ATP + 4-Amino-5-hydroxymethyl-2-methylpyrimidine <=> ADP + 4-Amino-2-methyl-5-(phosphooxymethyl)pyrimidine (R03471, EC 2.7.1.49). Catalysed by hydroxymethylpyrimidine/phosphomethylpyrimidine kinase: LHK_00016, LHK_02660.
3) 4-Amino-2-methyl-5-(phosphooxymethyl)pyrimidine <=> 4-Amino-5-hydroxymethyl-2-methylpyrimidine diphosphate. ATP + 4-Amino-2-methyl-5-(phosphooxymethyl)pyrimidine <=> ADP + 4-Amino-5-hydroxymethyl-2-methylpyrimidine diphosphate (R04509, EC 2.7.4.7). Catalysed by hydroxymethylpyrimidine/phosphomethylpyrimidine kinase: LHK_00016, LHK_02660.
4) 4-Amino-5-hydroxymethyl-2-methylpyrimidine diphosphate + 4-Methyl-5-(2-phosphooxyethyl)thiazole <=> Thiamin monophosphate. 4-Amino-5-hydroxymethyl-2-methylpyrimidine diphosphate + 4-Methyl-5-(2-phosphooxyethyl)thiazole <=> Diphosphate + Thiamin monophosphate (R03223, EC 2.5.1.3). Catalysed by thiamine-phosphate pyrophosphorylase: thiE (LHK_02661).

## UDP-MurNAc biosynthesis, anhMurNAc => UDP-MurNAc (module M00996, complete in this genome)
1) 1,6-Anhydro-N-acetyl-beta-muramate <=> N-Acetylmuramic acid 6-phosphate. ATP + 1,6-Anhydro-N-acetyl-beta-muramate + H2O <=> ADP + N-Acetylmuramic acid 6-phosphate (R12755, EC 2.7.1.170). Catalysed by anhydro-N-acetylmuramic acid kinase: LHK_02402.
2) N-Acetylmuramic acid 6-phosphate <=> N-Acetylmuramate. N-Acetylmuramic acid 6-phosphate + H2O <=> N-Acetylmuramate + Orthophosphate (R11785, EC 3.1.3.105). Catalysed by N-acetyl-D-muramate 6-phosphate phosphatase: LHK_00909.
3) N-Acetylmuramate <=> N-Acetylmuramic acid alpha-1-phosphate. N-Acetylmuramate + ATP <=> N-Acetylmuramic acid alpha-1-phosphate + ADP (R11024, EC 2.7.1.221). Catalysed by N-acetylmuramate 1-kinase: LHK_03192.
4) N-Acetylmuramic acid alpha-1-phosphate <=> UDP-N-acetylmuramate. N-Acetylmuramic acid alpha-1-phosphate + UTP <=> UDP-N-acetylmuramate + Diphosphate (R11025, EC 2.7.7.99). Catalysed by N-acetyl-alpha-D-muramate 1-phosphate uridylyltransferase: LHK_03191.

## Serine biosynthesis, glycerate-3P => serine (module M00020, complete in this genome)
1) 3-Phospho-D-glycerate <=> 3-Phosphonooxypyruvate. 3-Phospho-D-glycerate + NAD+ <=> 3-Phosphonooxypyruvate + NADH + H+ (R01513, EC 1.1.1.95). Catalysed by D-3-phosphoglycerate dehydrogenase / 2-oxoglutarate reductase: LHK_02185.
2) 3-Phosphonooxypyruvate <=> O-Phospho-L-serine. O-Phospho-L-serine + 2-Oxoglutarate <=> 3-Phosphonooxypyruvate + L-Glutamate (R04173, EC 2.6.1.52). Catalysed by phosphoserine aminotransferase: serC (LHK_01839).
3) O-Phospho-L-serine <=> L-Serine. O-Phospho-L-serine + H2O <=> L-Serine + Orthophosphate (R00582, EC 3.1.3.3). Catalysed by phosphoserine phosphatase: serB (LHK_01051).

## Proline biosynthesis, glutamate => proline (module M00015, complete in this genome)
1) L-Glutamate <=> L-Glutamyl 5-phosphate. ATP + L-Glutamate <=> ADP + L-Glutamyl 5-phosphate (R00239, EC 2.7.2.11). Catalysed by glutamate 5-kinase: proB (LHK_00056).
2) L-Glutamyl 5-phosphate <=> L-Glutamate 5-semialdehyde. L-Glutamate 5-semialdehyde + Orthophosphate + NADP+ <=> L-Glutamyl 5-phosphate + NADPH + H+ (R03313, EC 1.2.1.41). Catalysed by glutamate-5-semialdehyde dehydrogenase: proA (LHK_03201).
3) L-Glutamate 5-semialdehyde <=> (S)-1-Pyrroline-5-carboxylate. L-Glutamate 5-semialdehyde <=> (S)-1-Pyrroline-5-carboxylate + H2O (R03314). Non-enzymatic.
4) (S)-1-Pyrroline-5-carboxylate <=> L-Proline. L-Proline + NADP+ <=> (S)-1-Pyrroline-5-carboxylate + NADPH + H+ (R01251, EC 1.5.1.2). Catalysed by pyrroline-5-carboxylate reductase: proC (LHK_00034).

## Phosphatidylethanolamine (PE) biosynthesis, PA => PS => PE (module M00093, complete in this genome)
1) Phosphatidate <=> CDP-diacylglycerol. CTP + Phosphatidate <=> Diphosphate + CDP-diacylglycerol (R01799, EC 2.7.7.41). Catalysed by phosphatidate cytidylyltransferase: cdsA (LHK_02069).
2) CDP-diacylglycerol <=> Phosphatidylserine. CDP-diacylglycerol + L-Serine <=> CMP + Phosphatidylserine (R01800, EC 2.7.8.8). Catalysed by CDP-diacylglycerol---serine O-phosphatidyltransferase: pssA (LHK_00164).
3) Phosphatidylserine <=> Phosphatidylethanolamine. Phosphatidylserine <=> Phosphatidylethanolamine + CO2 (R02055, EC 4.1.1.65). Catalysed by phosphatidylserine decarboxylase: psd (LHK_00163).

## Arginine biosynthesis, ornithine => arginine (module M00844, complete in this genome)
1) Carbamoyl phosphate + L-Ornithine <=> L-Citrulline. Carbamoyl phosphate + L-Ornithine <=> Orthophosphate + L-Citrulline (R01398, EC 2.1.3.3). Catalysed by ornithine carbamoyltransferase: otcC-1 (LHK_02728), otcC-2 (LHK_02733).
2) L-Citrulline + L-Aspartate <=> N-(L-Arginino)succinate. ATP + L-Citrulline + L-Aspartate <=> AMP + Diphosphate + N-(L-Arginino)succinate (R01954, EC 6.3.4.5). Catalysed by argininosuccinate synthase: assY (LHK_02172).
3) N-(L-Arginino)succinate <=> L-Arginine + Fumarate. N-(L-Arginino)succinate <=> Fumarate + L-Arginine (R01086, EC 4.3.2.1). Catalysed by argininosuccinate lyase: arlY (LHK_03122).

## GDP-Man biosynthesis, Fru-6P => GDP-Man (module M01000, complete in this genome)
1) D-Fructose 6-phosphate <=> D-Mannose 6-phosphate. D-Mannose 6-phosphate <=> D-Fructose 6-phosphate (R00772, EC 5.3.1.8). Catalysed by mannose-1-phosphate guanylyltransferase / mannose-6-phosphate isomerase: LHK_00823.
2) D-Mannose 6-phosphate <=> D-Mannose 1-phosphate (R01818, EC 5.4.2.8). Catalysed by phosphomannomutase / phosphoglucomutase: algC (LHK_01493).
3) D-Mannose 1-phosphate <=> GDP-mannose. GTP + D-Mannose 1-phosphate <=> Diphosphate + GDP-mannose (R00885, EC 2.7.7.13). Catalysed by mannose-1-phosphate guanylyltransferase / mannose-6-phosphate isomerase: LHK_00823.

## Cysteine biosynthesis, serine => cysteine (module M00021, complete in this genome)
1) L-Serine <=> O-Acetyl-L-serine. L-Serine + Acetyl-CoA <=> O-Acetyl-L-serine + CoA (R00586, EC 2.3.1.30). Catalysed by serine O-acetyltransferase: cysE (LHK_00103).
2) O-Acetyl-L-serine + Hydrogen sulfide <=> L-Cysteine. O-Acetyl-L-serine + Hydrogen sulfide <=> L-Cysteine + Acetate (R00897, EC 2.5.1.47). Catalysed by cysteine synthase: LHK_00971.

## Glutathione biosynthesis, glutamate => glutathione (module M00118, complete in this genome)
1) L-Glutamate <=> gamma-L-Glutamyl-L-cysteine. ATP + L-Glutamate + L-Cysteine <=> ADP + Orthophosphate + gamma-L-Glutamyl-L-cysteine (R00894, EC 6.3.2.2). Catalysed by glutamate---cysteine ligase: LHK_03085; glutamate---cysteine ligase / carboxylate-amine ligase: ybdK (LHK_00706).
2) gamma-L-Glutamyl-L-cysteine <=> Glutathione. ATP + gamma-L-Glutamyl-L-cysteine + Glycine <=> ADP + Orthophosphate + Glutathione (R00497, EC 6.3.2.3). Catalysed by glutathione synthase: gshB (LHK_03093).

## Phosphate acetyltransferase-acetate kinase pathway, acetyl-CoA => acetate (module M00579, complete in this genome)
1) Acetyl-CoA <=> Acetyl phosphate. Acetyl-CoA + Orthophosphate <=> CoA + Acetyl phosphate (R00230, EC 2.3.1.8). Catalysed by phosphate acetyltransferase: ptb (LHK_02452).
2) Acetyl phosphate <=> Acetate. ATP + Acetate <=> ADP + Acetyl phosphate (R00315, EC 2.7.2.1). Catalysed by acetate kinase: LHK_02453.

## Proline degradation, proline => glutamate (module M00970, complete in this genome)
1) L-Proline <=> (S)-1-Pyrroline-5-carboxylate. L-Proline + Quinone <=> (S)-1-Pyrroline-5-carboxylate + Hydroquinone (R01253, EC 1.5.5.2). Catalysed by RHH-type transcriptional regulator, proline utilization regulon repressor / proline dehydrogenase / delta 1-pyrroline-5-carboxylate dehydrogenase: putA (LHK_01861).
2) (S)-1-Pyrroline-5-carboxylate <=> L-Glutamate 5-semialdehyde. L-Glutamate 5-semialdehyde <=> (S)-1-Pyrroline-5-carboxylate + H2O (R03314). Non-enzymatic.
3) L-Glutamate 5-semialdehyde <=> L-Glutamate. L-Glutamate 5-semialdehyde + NADP+ + H2O <=> L-Glutamate + NADPH + H+ (R13148, EC 1.2.1.88). Catalysed by RHH-type transcriptional regulator, proline utilization regulon repressor / proline dehydrogenase / delta 1-pyrroline-5-carboxylate dehydrogenase: putA.

## beta-Oxidation (module M00087, partly present)
1) Palmitoyl-CoA <=> trans-Hexadec-2-enoyl-CoA. Reaction R01279.
2) trans-Hexadec-2-enoyl-CoA <=> (S)-3-Hydroxyhexadecanoyl-CoA. (S)-3-Hydroxyhexadecanoyl-CoA <=> trans-Hexadec-2-enoyl-CoA + H2O (R04738, EC 4.2.1.17). Catalysed by enoyl-CoA hydratase: LHK_00990.
3) (S)-3-Hydroxyhexadecanoyl-CoA <=> 3-Oxopalmitoyl-CoA. (S)-3-Hydroxyhexadecanoyl-CoA + NAD+ <=> 3-Oxopalmitoyl-CoA + NADH + H+ (R04737, EC 1.1.1.35). Catalysed by 3-hydroxyacyl-CoA dehydrogenase: fadB (LHK_01609).
4) 3-Oxopalmitoyl-CoA <=> Tetradecanoyl-CoA + Acetyl-CoA. Tetradecanoyl-CoA + Acetyl-CoA <=> CoA + 3-Oxopalmitoyl-CoA (R03991, EC 2.3.1.16). Catalysed by acetyl-CoA acyltransferase: fadA (LHK_01610).
5) Tetradecanoyl-CoA <=> trans-Tetradec-2-enoyl-CoA. Reaction R03990.
6) trans-Tetradec-2-enoyl-CoA <=> (S)-3-Hydroxytetradecanoyl-CoA. (S)-3-Hydroxytetradecanoyl-CoA <=> trans-Tetradec-2-enoyl-CoA + H2O (R04740, EC 4.2.1.17). Catalysed by enoyl-CoA hydratase: LHK_00990.
7) (S)-3-Hydroxytetradecanoyl-CoA <=> 3-Oxotetradecanoyl-CoA. (S)-3-Hydroxytetradecanoyl-CoA + NAD+ <=> 3-Oxotetradecanoyl-CoA + NADH (R04739, EC 1.1.1.35). Catalysed by 3-hydroxyacyl-CoA dehydrogenase: fadB.
8) 3-Oxotetradecanoyl-CoA <=> Lauroyl-CoA + Acetyl-CoA. Lauroyl-CoA + Acetyl-CoA <=> CoA + 3-Oxotetradecanoyl-CoA (R03858, EC 2.3.1.16). Catalysed by acetyl-CoA acyltransferase: fadA.
9) Lauroyl-CoA <=> 2-trans-Dodecenoyl-CoA. Reaction R03857.
10) 2-trans-Dodecenoyl-CoA <=> (S)-3-Hydroxydodecanoyl-CoA. (S)-3-Hydroxydodecanoyl-CoA <=> 2-trans-Dodecenoyl-CoA + H2O (R04170, EC 4.2.1.17). Catalysed by enoyl-CoA hydratase: LHK_00990.
11) (S)-3-Hydroxydodecanoyl-CoA <=> 3-Oxododecanoyl-CoA. (S)-3-Hydroxydodecanoyl-CoA + NAD+ <=> 3-Oxododecanoyl-CoA + NADH + H+ (R04741, EC 1.1.1.35). Catalysed by 3-hydroxyacyl-CoA dehydrogenase: fadB.
12) 3-Oxododecanoyl-CoA <=> Decanoyl-CoA + Acetyl-CoA. Decanoyl-CoA + Acetyl-CoA <=> CoA + 3-Oxododecanoyl-CoA (R04742, EC 2.3.1.16). Catalysed by acetyl-CoA acyltransferase: fadA.
13) Decanoyl-CoA <=> trans-Dec-2-enoyl-CoA. Reaction R04754.
14) trans-Dec-2-enoyl-CoA <=> (S)-Hydroxydecanoyl-CoA. (S)-Hydroxydecanoyl-CoA <=> trans-Dec-2-enoyl-CoA + H2O (R04744, EC 4.2.1.17). Catalysed by enoyl-CoA hydratase: LHK_00990.
15) (S)-Hydroxydecanoyl-CoA <=> 3-Oxodecanoyl-CoA. (S)-Hydroxydecanoyl-CoA + NAD+ <=> 3-Oxodecanoyl-CoA + NADH + H+ (R04743, EC 1.1.1.35). Catalysed by 3-hydroxyacyl-CoA dehydrogenase: fadB.
16) 3-Oxodecanoyl-CoA <=> Octanoyl-CoA + Acetyl-CoA. Octanoyl-CoA + Acetyl-CoA <=> CoA + 3-Oxodecanoyl-CoA (R03778, EC 2.3.1.16). Catalysed by acetyl-CoA acyltransferase: fadA.
17) Octanoyl-CoA <=> trans-Oct-2-enoyl-CoA. Reaction R03777.
18) trans-Oct-2-enoyl-CoA <=> (S)-3-Hydroxyoctanoyl-CoA. (S)-3-Hydroxyoctanoyl-CoA <=> trans-Oct-2-enoyl-CoA + H2O (R04746, EC 4.2.1.17). Catalysed by enoyl-CoA hydratase: LHK_00990.
19) (S)-3-Hydroxyoctanoyl-CoA <=> 3-Oxooctanoyl-CoA. (S)-3-Hydroxyoctanoyl-CoA + NAD+ <=> 3-Oxooctanoyl-CoA + NADH + H+ (R04745, EC 1.1.1.35). Catalysed by 3-hydroxyacyl-CoA dehydrogenase: fadB.
20) 3-Oxooctanoyl-CoA <=> Hexanoyl-CoA + Acetyl-CoA. Hexanoyl-CoA + Acetyl-CoA <=> CoA + 3-Oxooctanoyl-CoA (R04747, EC 2.3.1.16). Catalysed by acetyl-CoA acyltransferase: fadA.
21) Hexanoyl-CoA <=> trans-Hex-2-enoyl-CoA. Reaction R04751.
22) trans-Hex-2-enoyl-CoA <=> (S)-Hydroxyhexanoyl-CoA. (S)-Hydroxyhexanoyl-CoA <=> trans-Hex-2-enoyl-CoA + H2O (R04749, EC 4.2.1.17). Catalysed by enoyl-CoA hydratase: LHK_00990.
23) (S)-Hydroxyhexanoyl-CoA <=> 3-Oxohexanoyl-CoA. (S)-Hydroxyhexanoyl-CoA + NAD+ <=> 3-Oxohexanoyl-CoA + NADH + H+ (R04748, EC 1.1.1.35). Catalysed by 3-hydroxyacyl-CoA dehydrogenase: fadB.
24) 3-Oxohexanoyl-CoA <=> Butanoyl-CoA + Acetyl-CoA. Acetyl-CoA + Butanoyl-CoA <=> CoA + 3-Oxohexanoyl-CoA (R01177, EC 2.3.1.16, 2.3.1.9). Catalysed by acetyl-CoA C-acetyltransferase: LHK_00206, thiL (LHK_01112); acetyl-CoA acyltransferase: fadA.
25) Butanoyl-CoA <=> Crotonoyl-CoA. Reaction R01175.
26) Crotonoyl-CoA <=> (S)-3-Hydroxybutanoyl-CoA. (S)-3-Hydroxybutanoyl-CoA <=> Crotonoyl-CoA + H2O (R03026, EC 4.2.1.17). Catalysed by enoyl-CoA hydratase: LHK_00990.
27) (S)-3-Hydroxybutanoyl-CoA <=> Acetoacetyl-CoA. (S)-3-Hydroxybutanoyl-CoA + NAD+ <=> Acetoacetyl-CoA + NADH + H+ (R01975, EC 1.1.1.35). Catalysed by 3-hydroxyacyl-CoA dehydrogenase: fadB.
28) Acetoacetyl-CoA <=> Acetyl-CoA. 2 Acetyl-CoA <=> CoA + Acetoacetyl-CoA (R00238, EC 2.3.1.16, 2.3.1.9). Catalysed by acetyl-CoA C-acetyltransferase: LHK_00206, thiL; acetyl-CoA acyltransferase: fadA.

## Reductive citrate cycle (Arnon-Buchanan cycle) (module M00173, partly present)
1) Acetyl-CoA <=> Pyruvate. Reaction R01196 (LHK_01443), as in the alternative to steps 1-3 of module M00307. Alternatively: Reaction R10866 (LHK_01443), as in the alternative to steps 1-3 of module M00307.
2) Pyruvate <=> Phosphoenolpyruvate. ATP + Pyruvate + H2O <=> AMP + Phosphoenolpyruvate + Orthophosphate (R00199, EC 2.7.9.2). Catalysed by pyruvate, water dikinase: ppsA (LHK_02665).
3) Phosphoenolpyruvate <=> Oxaloacetate. Orthophosphate + Oxaloacetate <=> H2O + Phosphoenolpyruvate + CO2 (R00345, EC 4.1.1.31). Catalysed by phosphoenolpyruvate carboxylase: capP (LHK_03137).
4) Oxaloacetate <=> (S)-Malate. Reaction R00342 (mdh), as in step 10 of module M00009.
5) (S)-Malate <=> Fumarate. Reaction R01082 (fumB, LHK_00495), as in step 9 of module M00009.
6) Fumarate <=> Succinate. Reaction R02164 (frdA, sdhA, sdhB, sdhC, sdhD, LHK_02342, LHK_02340), as in step 8 of module M00009.
7) Succinate <=> Succinyl-CoA. Reaction R00405 (sucD, sucC), as in step 7 of module M00009.
8) Succinyl-CoA <=> 2-Oxoglutarate. Reaction R01197.
9) 2-Oxoglutarate <=> Isocitrate. Reaction R00267 (icd1), as in step 3 of module M00009.
10) Isocitrate <=> cis-Aconitate. Reaction R01900 (acnA, acnB), as in step 2 of module M00009.
11) cis-Aconitate <=> Citrate. Reaction R01325 (acnA, acnB), as in step 2 of module M00009.
12) Citrate <=> (3S)-Citryl-CoA. Reaction R01322.
13) (3S)-Citryl-CoA <=> Oxaloacetate + Acetyl-CoA. Reaction R00354.

## Reductive pentose phosphate cycle (Calvin cycle) (module M00165, partly present)
1) CO2 + D-Ribulose 1,5-bisphosphate <=> 3-Phospho-D-glycerate. Reaction R00024.
2) 3-Phospho-D-glycerate <=> 3-Phospho-D-glyceroyl phosphate. ATP + 3-Phospho-D-glycerate <=> ADP + 3-Phospho-D-glyceroyl phosphate (R01512, EC 2.7.2.3). Catalysed by phosphoglycerate kinase: pgk (LHK_00045).
3) 3-Phospho-D-glyceroyl phosphate <=> D-Glyceraldehyde 3-phosphate. D-Glyceraldehyde 3-phosphate + Orthophosphate + NAD+ <=> 3-Phospho-D-glyceroyl phosphate + NADH + H+ (R01061, EC 1.2.1.12). Catalysed by glyceraldehyde 3-phosphate dehydrogenase (phosphorylating): LHK_00046.
4) D-Glyceraldehyde 3-phosphate <=> Glycerone phosphate (R01015, EC 5.3.1.1). Catalysed by triosephosphate isomerase (TIM): tpiS (LHK_00525).
5) D-Glyceraldehyde 3-phosphate + Glycerone phosphate <=> D-Fructose 1,6-bisphosphate. D-Fructose 1,6-bisphosphate <=> Glycerone phosphate + D-Glyceraldehyde 3-phosphate (R01068, EC 4.1.2.13). Catalysed by fructose-bisphosphate aldolase, class II: agaY (LHK_00043).
6) D-Fructose 1,6-bisphosphate <=> D-Fructose 6-phosphate. D-Fructose 1,6-bisphosphate + H2O <=> D-Fructose 6-phosphate + Orthophosphate (R00762, EC 3.1.3.11). Catalysed by fructose-1,6-bisphosphatase I: fbp (LHK_02120).
7) D-Fructose 6-phosphate + D-Glyceraldehyde 3-phosphate <=> D-Erythrose 4-phosphate + D-Xylulose 5-phosphate. Reaction R01067 (tktA), as in step 8 of module M00004.
8) D-Erythrose 4-phosphate + Glycerone phosphate <=> Sedoheptulose 1,7-bisphosphate. Sedoheptulose 1,7-bisphosphate <=> Glycerone phosphate + D-Erythrose 4-phosphate (R01829, EC 4.1.2.13). Catalysed by fructose-bisphosphate aldolase, class II: agaY.
9) From the product of step 7: D-Erythrose 4-phosphate + D-Fructose 6-phosphate <=> Sedoheptulose 7-phosphate + D-Glyceraldehyde 3-phosphate. Reaction R08575 (talA), as in step 7 of module M00004.
10) From the product of step 8: Sedoheptulose 1,7-bisphosphate <=> Sedoheptulose 7-phosphate. Reaction R01845.
11) Sedoheptulose 7-phosphate + D-Glyceraldehyde 3-phosphate <=> D-Ribose 5-phosphate + D-Xylulose 5-phosphate. Reaction R01641 (tktA), as in step 6 of module M00004.
12) D-Ribose 5-phosphate <=> D-Ribulose 5-phosphate. Reaction R01056 (rpiA), as in step 5 of module M00004.
13) From the product of step 11: D-Xylulose 5-phosphate <=> D-Ribulose 5-phosphate. Reaction R01529 (rpe), as in step 4 of module M00004.
14) D-Ribulose 5-phosphate <=> D-Ribulose 1,5-bisphosphate. Reaction R01523.

## Histidine biosynthesis, PRPP => histidine (module M00026, partly present)
1) 5-Phospho-alpha-D-ribose 1-diphosphate <=> 1-(5-Phospho-D-ribosyl)-ATP. 1-(5-Phospho-D-ribosyl)-ATP + Diphosphate <=> ATP + 5-Phospho-alpha-D-ribose 1-diphosphate (R01071, EC 2.4.2.17). Catalysed by ATP phosphoribosyltransferase: his1 (LHK_00182); ATP phosphoribosyltransferase regulatory subunit: hisZ (LHK_00695).
2) 1-(5-Phospho-D-ribosyl)-ATP <=> Phosphoribosyl-AMP. 1-(5-Phospho-D-ribosyl)-ATP + H2O <=> Phosphoribosyl-AMP + Diphosphate (R04035, EC 3.6.1.31). Catalysed by phosphoribosyl-ATP pyrophosphohydrolase: his2 (LHK_00192).
3) Phosphoribosyl-AMP <=> 5-(5-Phospho-D-ribosylaminoformimino)-1-(5-phosphoribosyl)-imidazole-4-carboxamide. Phosphoribosyl-AMP + H2O <=> 5-(5-Phospho-D-ribosylaminoformimino)-1-(5-phosphoribosyl)-imidazole-4-carboxamide (R04037, EC 3.5.4.19). Catalysed by phosphoribosyl-AMP cyclohydrolase: his3 (LHK_00191).
4) 5-(5-Phospho-D-ribosylaminoformimino)-1-(5-phosphoribosyl)-imidazole-4-carboxamide <=> N-(5'-Phospho-D-1'-ribulosylformimino)-5-amino-1-(5''-phospho-D-ribosyl)-4-imidazolecarboxamide (R04640, EC 5.3.1.16). Catalysed by phosphoribosylformimino-5-aminoimidazole carboxamide ribotide isomerase: his4 (LHK_00188).
5) N-(5'-Phospho-D-1'-ribulosylformimino)-5-amino-1-(5''-phospho-D-ribosyl)-4-imidazolecarboxamide <=> D-erythro-1-(Imidazol-4-yl)glycerol 3-phosphate. N-(5'-Phospho-D-1'-ribulosylformimino)-5-amino-1-(5''-phospho-D-ribosyl)-4-imidazolecarboxamide + L-Glutamine <=> D-erythro-1-(Imidazol-4-yl)glycerol 3-phosphate + 1-(5'-Phosphoribosyl)-5-amino-4-imidazolecarboxamide + L-Glutamate (R04558, EC 4.3.2.10). Catalysed by imidazole glycerol-phosphate synthase subunit HisF: hisF (LHK_00190); imidazole glycerol-phosphate synthase subunit HisH: hisH (LHK_00187).
6) D-erythro-1-(Imidazol-4-yl)glycerol 3-phosphate <=> 3-(Imidazol-4-yl)-2-oxopropyl phosphate. D-erythro-1-(Imidazol-4-yl)glycerol 3-phosphate <=> 3-(Imidazol-4-yl)-2-oxopropyl phosphate + H2O (R03457, EC 4.2.1.19). Catalysed by imidazoleglycerol-phosphate dehydratase: his7 (LHK_00186).
7) 3-(Imidazol-4-yl)-2-oxopropyl phosphate <=> L-Histidinol phosphate. L-Histidinol phosphate + 2-Oxoglutarate <=> 3-(Imidazol-4-yl)-2-oxopropyl phosphate + L-Glutamate (R03243, EC 2.6.1.9). Catalysed by histidinol-phosphate aminotransferase: his8-1 (LHK_00185), his8-2 (LHK_01842), LHK_02932.
8) L-Histidinol phosphate <=> L-Histidinol. Reaction R03013.
9) L-Histidinol <=> L-Histidinal. L-Histidinol + NAD+ <=> L-Histidinal + NADH + H+ (R03012, EC 1.1.1.23). Catalysed by histidinol dehydrogenase: hisX (LHK_00184).
10) L-Histidinal <=> L-Histidine. L-Histidinal + H2O + NAD+ <=> L-Histidine + NADH + H+ (R01163, EC 1.1.1.23). Catalysed by histidinol dehydrogenase: hisX.

## Leucine degradation, leucine => acetoacetate + acetyl-CoA (module M00036, partly present)
1) L-Leucine <=> 4-Methyl-2-oxopentanoate. L-Leucine + 2-Oxoglutarate <=> 4-Methyl-2-oxopentanoate + L-Glutamate (R01090, EC 2.6.1.42). Catalysed by branched-chain amino acid aminotransferase: ilvE.
